Biosynthesis of secondary metabolites - Mycobacterium intracellulare subsp. yongonense (part 3 of 3)
KEGG pathway myo01110
Organism: Mycobacterium intracellulare subsp. yongonense (Prokaryotes > Bacteria > Actinomycetota > Mycobacterium)
Derived from the reference map by orthology, which does not show that the pathway is active here.

[Further reactions]
* D-Ribulose 5-phosphate <=> D-Xylulose 5-phosphate (R01529, EC 5.1.3.1). Catalysed by ribulose-phosphate 3-epimerase: OEM_31760.
* 2-Polyprenyl-6-methoxy-1,4-benzoquinone <=> 2-Polyprenyl-3-methyl-6-methoxy-1,4-benzoquinone. 2-Polyprenyl-6-methoxy-1,4-benzoquinone + S-Adenosyl-L-methionine <=> 2-Polyprenyl-3-methyl-6-methoxy-1,4-benzoquinone + S-Adenosyl-L-homocysteine (R08774). Catalysed by demethylmenaquinone methyltransferase / 2-methoxy-6-polyprenyl-1,4-benzoquinol methylase: OEM_44870.
* D-Fructose 6-phosphate <=> D-Fructose 1,6-bisphosphate. ATP + D-Fructose 6-phosphate <=> ADP + D-Fructose 1,6-bisphosphate (R00756, EC 2.7.1.11). Catalysed by ATP-dependent phosphofructokinase / diphosphate-dependent phosphofructokinase: OEM_37410.
* D-Fructose 1,6-bisphosphate <=> Glycerone phosphate + D-Glyceraldehyde 3-phosphate (R01068, EC 4.1.2.13). Catalysed by fructose-bisphosphate aldolase, class I: OEM_51820; fructose-bisphosphate aldolase, class II: OEM_47060.
* D-Glyceraldehyde 3-phosphate <=> Glycerone phosphate (R01015, EC 5.3.1.1). Catalysed by triosephosphate isomerase (TIM): OEM_31520.
* D-Glyceraldehyde 3-phosphate <=> 3-Phospho-D-glyceroyl phosphate. D-Glyceraldehyde 3-phosphate + Orthophosphate + NAD+ <=> 3-Phospho-D-glyceroyl phosphate + NADH + H+ (R01061, EC 1.2.1.12). Catalysed by glyceraldehyde 3-phosphate dehydrogenase (phosphorylating): OEM_31540.
* D-Glyceraldehyde 3-phosphate + D-Fructose 6-phosphate <=> D-Erythrose 4-phosphate + D-Xylulose 5-phosphate. D-Fructose 6-phosphate + D-Glyceraldehyde 3-phosphate <=> D-Erythrose 4-phosphate + D-Xylulose 5-phosphate (R01067, EC 2.2.1.1). Catalysed by transketolase: OEM_31420.
* D-Glyceraldehyde 3-phosphate + Sedoheptulose 7-phosphate <=> D-Xylulose 5-phosphate + D-Ribose 5-phosphate. Sedoheptulose 7-phosphate + D-Glyceraldehyde 3-phosphate <=> D-Ribose 5-phosphate + D-Xylulose 5-phosphate (R01641, EC 2.2.1.1). Catalysed by transketolase: OEM_31420.
* D-Ribose 5-phosphate <=> 5-Phospho-alpha-D-ribose 1-diphosphate. ATP + D-Ribose 5-phosphate <=> AMP + 5-Phospho-alpha-D-ribose 1-diphosphate (R01049, EC 2.7.6.1). Catalysed by ribose-phosphate pyrophosphokinase: OEM_10670.
* D-Ribose 5-phosphate <=> D-Ribulose 5-phosphate (R01056, EC 5.3.1.6). Catalysed by ribose 5-phosphate isomerase B: OEM_15710.
* D-Glyceraldehyde 3-phosphate + Sedoheptulose 7-phosphate <=> D-Erythrose 4-phosphate + D-Fructose 6-phosphate. Sedoheptulose 7-phosphate + D-Glyceraldehyde 3-phosphate <=> D-Erythrose 4-phosphate + D-Fructose 6-phosphate (R08575, EC 2.2.1.2). Catalysed by transaldolase: OEM_31150, OEM_31430.
* D-Fructose 6-phosphate <=> D-Fructose 1,6-bisphosphate. D-Fructose 1,6-bisphosphate + H2O <=> D-Fructose 6-phosphate + Orthophosphate (R00762, EC 3.1.3.11). Catalysed by fructose-1,6-bisphosphatase II: OEM_11390.
* D-Fructose 6-phosphate <=> D-Fructose 1,6-bisphosphate. Diphosphate + D-Fructose 6-phosphate <=> Orthophosphate + D-Fructose 1,6-bisphosphate (R00764, EC 2.7.1.90). Catalysed by ATP-dependent phosphofructokinase / diphosphate-dependent phosphofructokinase: OEM_37410.
* 2-Oxoadipate <=> Glutaryl-CoA. 2-Oxoadipate + CoA + NAD+ <=> Glutaryl-CoA + CO2 + NADH + H+ (R01933, EC 1.2.1.-). Catalysed by dihydrolipoyl dehydrogenase: OEM_45970.
* Glutaryl-CoA <=> Crotonoyl-CoA. Glutaryl-CoA + Electron-transferring flavoprotein <=> Crotonoyl-CoA + Reduced electron-transferring flavoprotein + CO2 (R02488, EC 1.3.8.6). Catalysed by glutaryl-CoA dehydrogenase: OEM_46880.
* Cephalosporin C <=> (7R)-7-(5-Carboxy-5-oxopentanoyl)aminocephalosporinate. Cephalosporin C + H2O + Oxygen <=> (7R)-7-(5-Carboxy-5-oxopentanoyl)aminocephalosporinate + Ammonia + Hydrogen peroxide (R07400, EC 1.4.3.3). Catalysed by D-amino-acid oxidase: OEM_24760.
* Indole <=> L-Tryptophan. L-Serine + Indole <=> L-Tryptophan + H2O (R00674, EC 4.2.1.20). Catalysed by tryptophan synthase alpha chain: OEM_29370; tryptophan synthase beta chain: OEM_29380.
* L-Arginine <=> L-Citrulline. L-Arginine + H2O <=> L-Citrulline + Ammonia (R00552, EC 3.5.3.6). Catalysed by arginine deiminase: OEM_10140.
* L-Arginine <=> Agmatine. L-Arginine <=> Agmatine + CO2 (R00566, EC 4.1.1.19). Catalysed by arginine decarboxylase: OEM_17980.
* Propanoyl-CoA <=> (S)-Methylmalonyl-CoA. ATP + Propanoyl-CoA + HCO3- <=> ADP + Orthophosphate + (S)-Methylmalonyl-CoA (R01859, EC 6.4.1.3). Catalysed by acetyl-CoA/propionyl-CoA/long-chain acyl-CoA carboxylase, biotin carboxylase, biotin carboxyl carrier protein: OEM_41480; acetyl-CoA/propionyl-CoA carboxylase carboxyl transferase subunit: OEM_19660; propionyl-CoA/long-chain acyl-CoA carboxylase carboxyl transferase subunit: OEM_41430; acyl-CoA carboxylase epsilon subunit: OEM_41440.
* Prephenate <=> 3-(4-Hydroxyphenyl)pyruvate. Prephenate + NAD+ <=> 3-(4-Hydroxyphenyl)pyruvate + CO2 + NADH + H+ (R01728, EC 1.3.1.12). Catalysed by prephenate dehydrogenase: OEM_02920.
* Isocitrate <=> Oxalosuccinate. Isocitrate + NADP+ <=> Oxalosuccinate + NADPH + H+ (R01899, EC 1.1.1.42). Catalysed by isocitrate dehydrogenase: OEM_42080, OEM_42090.
* Oxalosuccinate <=> 2-Oxoglutarate. Oxalosuccinate <=> 2-Oxoglutarate + CO2 (R00268, EC 1.1.1.42). Catalysed by isocitrate dehydrogenase: OEM_42080, OEM_42090.
* (S)-Malate <=> Oxaloacetate. (S)-Malate + Quinone <=> Oxaloacetate + Hydroquinone (R00361, EC 1.1.5.4). Catalysed by malate dehydrogenase (quinone): OEM_35790.
* (S)-Malate <=> Fumarate. (S)-Malate <=> Fumarate + H2O (R01082, EC 4.2.1.2). Catalysed by fumarate hydratase, class II: OEM_11380.
* D-Glucose 1-phosphate <=> alpha-D-Glucose 6-phosphate (R00959, EC 5.4.2.2). Catalysed by phosphoglucomutase: OEM_38660.
* alpha-D-Glucose 6-phosphate <=> beta-D-Glucose 6-phosphate (R02739, EC 5.3.1.9). Catalysed by glucose-6-phosphate isomerase: OEM_09560.
* beta-D-Glucose 6-phosphate <=> D-Glucono-1,5-lactone 6-phosphate. beta-D-Glucose 6-phosphate + NADP+ <=> D-Glucono-1,5-lactone 6-phosphate + NADPH + H+ (R02736, EC 1.1.1.363, 1.1.1.49). Catalysed by glucose-6-phosphate 1-dehydrogenase: OEM_11670, OEM_23980, OEM_31440.
* D-Glucono-1,5-lactone 6-phosphate <=> 6-Phospho-D-gluconate. D-Glucono-1,5-lactone 6-phosphate + H2O <=> 6-Phospho-D-gluconate (R02035, EC 3.1.1.31). Catalysed by 6-phosphogluconolactonase: OEM_31460.
* 6-Phospho-D-gluconate <=> D-Ribulose 5-phosphate. 6-Phospho-D-gluconate + NADP+ <=> D-Ribulose 5-phosphate + CO2 + NADPH + H+ (R01528, EC 1.1.1.44). Catalysed by 6-phosphogluconate dehydrogenase: OEM_11680, OEM_25520.
* 6-Phospho-D-gluconate <=> D-Ribulose 5-phosphate. 6-Phospho-D-gluconate + NAD+ <=> D-Ribulose 5-phosphate + CO2 + NADH + H+ (R10221, EC 1.1.1.343). Catalysed by 6-phosphogluconate dehydrogenase: OEM_11680, OEM_25520.
* beta-D-Glucose 6-phosphate <=> D-Glucono-1,5-lactone 6-phosphate. beta-D-Glucose 6-phosphate + NAD+ <=> D-Glucono-1,5-lactone 6-phosphate + NADH + H+ (R10907, EC 1.1.1.363). Catalysed by glucose-6-phosphate 1-dehydrogenase: OEM_11670, OEM_23980, OEM_31440.
* alpha-D-Glucose 6-phosphate <=> beta-D-Fructose 6-phosphate (R02740, EC 5.3.1.9). Catalysed by glucose-6-phosphate isomerase: OEM_09560.
* alpha-D-Glucose 6-phosphate <=> D-Fructose 6-phosphate (R13199, EC 5.3.1.9). Catalysed by glucose-6-phosphate isomerase: OEM_09560.
* D-Glucose 1-phosphate <=> D-Glucose 6-phosphate (R08639, EC 5.4.2.2). Catalysed by phosphoglucomutase: OEM_38660.
* D-Glucose 6-phosphate <=> D-Glucose. ATP + D-Glucose <=> ADP + D-Glucose 6-phosphate (R00299, EC 2.7.1.2). Catalysed by glucokinase: OEM_44250.
* D-Gluconic acid <=> 6-Phospho-D-gluconate. ATP + D-Gluconic acid <=> ADP + 6-Phospho-D-gluconate (R01737, EC 2.7.1.12). Catalysed by gluconokinase: OEM_23130.
* D-Glucose 6-phosphate <=> D-Fructose 6-phosphate (R00771, EC 5.3.1.9). Catalysed by glucose-6-phosphate isomerase: OEM_09560.
* D-Glucose 6-phosphate <=> 1D-myo-Inositol 3-phosphate (R07324, EC 5.5.1.4). Catalysed by myo-inositol-1-phosphate synthase: OEM_00620.
* 1D-myo-Inositol 3-phosphate <=> myo-Inositol. 1D-myo-Inositol 3-phosphate + H2O <=> myo-Inositol + Orthophosphate (R01187, EC 3.1.3.25). Catalysed by myo-inositol-1(or 4)-monophosphatase: OEM_29460, OEM_34660, OEM_43980.
* Starch <=> D-Glucose 1-phosphate. Starch + Orthophosphate <=> Amylose + D-Glucose 1-phosphate (R02111, EC 2.4.1.1). Catalysed by glycogen phosphorylase: OEM_14160; 4-alpha-glucanotransferase: OEM_26130.
* Starch <=> Maltose + Dextrin. Starch <=> Dextrin + Maltose (R02112, EC 3.2.1.1, 3.2.1.133). Catalysed by cyclomaltodextrinase / maltogenic alpha-amylase / neopullulanase: OEM_25220; maltose alpha-D-glucosyltransferase / alpha-amylase: OEM_50350.
* Maltodextrin <=> Maltose. Maltodextrin + H2O <=> Maltose (R11262, EC 3.2.1.1, 3.2.1.133). Catalysed by cyclomaltodextrinase / maltogenic alpha-amylase / neopullulanase: OEM_25220; maltose alpha-D-glucosyltransferase / alpha-amylase: OEM_50350.
* alpha,alpha-Trehalose <=> D-Glucose. alpha,alpha-Trehalose + H2O <=> 2 D-Glucose (R00010, EC 3.2.1.28). Catalysed by alpha,alpha-trehalase: OEM_16400.
* L-Homoserine <=> O-Succinyl-L-homoserine. Succinyl-CoA + L-Homoserine <=> CoA + O-Succinyl-L-homoserine (R01777, EC 2.3.1.46). Catalysed by homoserine O-acetyltransferase/O-succinyltransferase: OEM_42110.
* O-Succinyl-L-homoserine <=> Succinate + L-Cystathionine. O-Succinyl-L-homoserine + L-Cysteine <=> L-Cystathionine + Succinate (R03260, EC 2.5.1.48). Catalysed by cystathionine gamma-synthase: OEM_11190.
* Succinate <=> Succinyl-CoA. ATP + Succinate + CoA <=> ADP + Orthophosphate + Succinyl-CoA (R00405, EC 6.2.1.5). Catalysed by succinyl-CoA synthetase alpha subunit: OEM_09620; succinyl-CoA synthetase beta subunit: OEM_09610.
* Succinate <=> Fumarate. Quinone + Succinate <=> Hydroquinone + Fumarate (R02164, EC 1.3.5.1). Catalysed by succinate dehydrogenase flavoprotein subunit: OEM_41940, OEM_48340; succinate dehydrogenase iron-sulfur subunit: OEM_17500, OEM_41950, OEM_48350; succinate dehydrogenase cytochrome b subunit: OEM_41920; succinate dehydrogenase membrane anchor subunit: OEM_41930.
* L-Threonine <=> 2-Oxobutanoate. L-Threonine <=> 2-Oxobutanoate + Ammonia (R00996, EC 4.3.1.19). Catalysed by threonine dehydratase: OEM_29830.
* gamma-Carotene <=> Chlorobactene. gamma-Carotene + 2 Acceptor <=> Chlorobactene + 2 Reduced acceptor (R07541, EC 1.3.99.39). Catalysed by carotenoid phi-ring synthase / carotenoid chi-ring synthase: OEM_37780.
* beta-Citronellol <=> (R)-(+)-Citronellal. beta-Citronellol + NAD+ <=> (R)-(+)-Citronellal + NADH + H+ (R10125, EC 1.1.1.-). Catalysed by citronellol/citronellal dehydrogenase: OEM_07140, OEM_38380, OEM_40610.
* Fe-coproporphyrin III <=> Coproporphyrin III. Fe-coproporphyrin III + 2 H+ <=> Coproporphyrin III + Fe2+ (R11329, EC 4.99.1.9). Catalysed by protoporphyrin/coproporphyrin ferrochelatase: OEM_30630.
* Aminofructose 6-phosphate <=> Iminoerythrose 4-phosphate. Aminofructose 6-phosphate + D-Ribose 5-phosphate <=> Iminoerythrose 4-phosphate + Sedoheptulose 7-phosphate (R06590, EC 2.2.1.1). Catalysed by transketolase: OEM_31420.
* AMP <=> ADP. ATP + AMP <=> 2 ADP (R00127, EC 2.7.4.3). Catalysed by adenylate kinase: OEM_43470.
* IMP <=> 1-(5'-Phosphoribosyl)-5-formamido-4-imidazolecarboxamide. IMP + H2O <=> 1-(5'-Phosphoribosyl)-5-formamido-4-imidazolecarboxamide (R01127, EC 3.5.4.10). Catalysed by phosphoribosylaminoimidazolecarboxamide formyltransferase / IMP cyclohydrolase: OEM_09680.
* IMP <=> Xanthosine 5'-phosphate. IMP + NAD+ + H2O <=> Xanthosine 5'-phosphate + NADH + H+ (R01130, EC 1.1.1.205). Catalysed by IMP dehydrogenase: OEM_42580, OEM_42590.
* Xanthosine 5'-phosphate <=> Xanthine. Xanthosine 5'-phosphate + Diphosphate <=> Xanthine + 5-Phospho-alpha-D-ribose 1-diphosphate (R02142, EC 2.4.2.8). Catalysed by hypoxanthine phosphoribosyltransferase: OEM_04500.
* Xanthosine <=> Xanthine. Xanthosine + H2O <=> Xanthine + D-Ribose (R02143, EC 3.2.2.1). Catalysed by purine nucleosidase: OEM_42420.
* Xanthosine <=> Xanthine. Xanthosine + Orthophosphate <=> Xanthine + alpha-D-Ribose 1-phosphate (R02297, EC 2.4.2.1). Catalysed by purine-nucleoside phosphorylase: OEM_41780.
* L-Asparagine <=> L-Aspartate. L-Asparagine + H2O <=> L-Aspartate + Ammonia (R00485, EC 3.5.1.1). Catalysed by L-asparaginase: OEM_30000.
* Sulfate <=> Adenylyl sulfate. ATP + Sulfate <=> Diphosphate + Adenylyl sulfate (R00529, EC 2.7.7.4). Catalysed by bifunctional enzyme CysN/CysC: OEM_13450; sulfate adenylyltransferase subunit 2: OEM_13440; sulfate adenylyltransferase: OEM_12480, OEM_51560.
* L-Asparagine <=> L-Aspartate. ATP + L-Aspartate + L-Glutamine + H2O <=> AMP + Diphosphate + L-Asparagine + L-Glutamate (R00578, EC 6.3.5.4). Catalysed by asparagine synthase (glutamine-hydrolysing): OEM_20500, OEM_27400.
* Ethanol <=> Acetaldehyde. Ethanol + NADP+ <=> Acetaldehyde + NADPH + H+ (R00746, EC 1.1.1.2). Catalysed by alcohol dehydrogenase (NADP+): OEM_38010.
* Ethanol <=> Acetaldehyde. Ethanol + NAD+ <=> Acetaldehyde + NADH + H+ (R00754, EC 1.1.1.1). Catalysed by S-(hydroxymethyl)glutathione dehydrogenase / alcohol dehydrogenase: OEM_06070, OEM_18690; alcohol dehydrogenase, propanol-preferring: OEM_25390.
* 5-Phosphoribosylamine <=> 5-Phospho-alpha-D-ribose 1-diphosphate. 5-Phosphoribosylamine + Diphosphate + L-Glutamate <=> L-Glutamine + 5-Phospho-alpha-D-ribose 1-diphosphate + H2O (R01072, EC 2.4.2.14). Catalysed by amidophosphoribosyltransferase: OEM_06630.
* L-Leucine <=> 4-Methyl-2-oxopentanoate. L-Leucine + 2-Oxoglutarate <=> 4-Methyl-2-oxopentanoate + L-Glutamate (R01090, EC 2.6.1.42). Catalysed by branched-chain amino acid aminotransferase: OEM_20410.
* Butanoyl-CoA <=> Crotonoyl-CoA. Butanoyl-CoA + FAD <=> FADH2 + Crotonoyl-CoA (R01175, EC 1.3.3.6, 1.3.8.7). Catalysed by acyl-CoA oxidase: OEM_18240; acyl-CoA dehydrogenase: OEM_00320, OEM_02800, OEM_07800, OEM_09780, OEM_27160, OEM_38340, OEM_39250, OEM_39330, OEM_47150, OEM_48690, OEM_49880.
* alpha-D-Glucose <=> beta-D-Glucose (R01602, EC 5.1.3.3). Catalysed by aldose 1-epimerase: OEM_47200.
* beta-D-Glucose <=> beta-D-Glucose 6-phosphate. ATP + beta-D-Glucose <=> ADP + beta-D-Glucose 6-phosphate (R01600, EC 2.7.1.2). Catalysed by glucokinase: OEM_44250.
* beta-D-Glucose <=> beta-D-Glucose 6-phosphate. Polyphosphate + beta-D-Glucose <=> Polyphosphate + beta-D-Glucose 6-phosphate (R02187, EC 2.7.1.63). Catalysed by polyphosphate glucokinase: OEM_34670.
* Apo-[acyl-carrier protein] <=> Acyl-carrier protein. CoA + Apo-[acyl-carrier protein] <=> Adenosine 3',5'-bisphosphate + Acyl-carrier protein (R01625, EC 2.7.8.7). Catalysed by holo-[acyl-carrier protein] synthase: OEM_15170; enterobactin synthetase component D / holo-[acyl-carrier protein] synthase: OEM_35540.
* alpha-D-Glucose <=> alpha-D-Glucose 6-phosphate. ATP + alpha-D-Glucose <=> ADP + alpha-D-Glucose 6-phosphate (R01786, EC 2.7.1.2). Catalysed by glucokinase: OEM_44250.
* (S)-3-Hydroxybutanoyl-CoA <=> Acetoacetyl-CoA. (S)-3-Hydroxybutanoyl-CoA + NAD+ <=> Acetoacetyl-CoA + NADH + H+ (R01975, EC 1.1.1.35). Catalysed by 3-hydroxyacyl-CoA dehydrogenase / enoyl-CoA hydratase / 3-hydroxybutyryl-CoA epimerase: OEM_08600.
* alpha-D-Glucose <=> alpha-D-Glucose 6-phosphate. Polyphosphate + alpha-D-Glucose <=> Polyphosphate + alpha-D-Glucose 6-phosphate (R02189, EC 2.7.1.63). Catalysed by polyphosphate glucokinase: OEM_34670.
* N-Acetylornithine <=> N-Acetyl-L-glutamate 5-semialdehyde. N-Acetylornithine + 2-Oxoglutarate <=> N-Acetyl-L-glutamate 5-semialdehyde + L-Glutamate (R02283, EC 2.6.1.11). Catalysed by acetylornithine/N-succinyldiaminopimelate aminotransferase: OEM_28740.
* Prunasin <=> Mandelonitrile. Prunasin + H2O <=> Mandelonitrile + D-Glucose (R02558, EC 3.2.1.21). Catalysed by beta-glucosidase: OEM_49270.
* Long-chain acyl-CoA <=> Long-chain alcohol. Long-chain acyl-CoA + 2 NADPH + 2 H+ <=> Long-chain alcohol + 2 NADP+ + CoA (R10104, EC 1.2.1.84). Catalysed by alcohol-forming fatty acyl-CoA reductase: OEM_42400.
* Long-chain alcohol <=> Wax ester. Long-chain acyl-CoA + Long-chain alcohol <=> CoA + Wax ester (R13459, EC 2.3.1.75). Catalysed by wax synthase / diacylglycerol O-acyltransferase: OEM_03220, OEM_06380, OEM_15530, OEM_17390, OEM_26940, OEM_31610, OEM_40820, OEM_48890.
* (R,R)-Butane-2,3-diol <=> (R)-Acetoin. (R,R)-Butane-2,3-diol + NAD+ <=> (R)-Acetoin + NADH + H+ (R02946, EC 1.1.1.4). Catalysed by (R,R)-butanediol dehydrogenase / meso-butanediol dehydrogenase / diacetyl reductase: OEM_16780.
* Prunasin <=> Amygdalin. Prunasin + D-Glucose <=> Amygdalin + H2O (R02985, EC 3.2.1.21). Catalysed by beta-glucosidase: OEM_49270.
* (S)-3-Hydroxybutanoyl-CoA <=> Crotonoyl-CoA. (S)-3-Hydroxybutanoyl-CoA <=> Crotonoyl-CoA + H2O (R03026, EC 4.2.1.17). Catalysed by enoyl-CoA hydratase: OEM_11110, OEM_15490, OEM_30780, OEM_37940; 3-hydroxyacyl-CoA dehydrogenase / enoyl-CoA hydratase / 3-hydroxybutyryl-CoA epimerase: OEM_08600.
* (S)-2-Methylbutanoyl-CoA <=> 2-Methylbut-2-enoyl-CoA. (S)-2-Methylbutanoyl-CoA + Acceptor <=> 2-Methylbut-2-enoyl-CoA + Reduced acceptor (R03172, EC 1.3.8.5, 1.3.8.7). Catalysed by acyl-CoA dehydrogenase: OEM_00320, OEM_02800, OEM_07800, OEM_09780, OEM_27160, OEM_38340, OEM_39250, OEM_39330, OEM_47150, OEM_48690, OEM_49880; short-chain 2-methylacyl-CoA dehydrogenase: OEM_15430.
* Links (S)-2-Methylbutanoyl-CoA and CoA. (S)-2-Methylbutanoyl-CoA + Enzyme N6-(dihydrolipoyl)lysine <=> CoA + [Dihydrolipoyllysine-residue (2-methylpropanoyl)transferase] S-(2-methylbutanoyl)dihydrolipoyllysine (R03174, EC 2.3.1.168). Catalysed by 2-oxoisovalerate dehydrogenase E2 component (dihydrolipoyl transacylase): OEM_15480.
* (S,S)-Butane-2,3-diol <=> (S)-Acetoin. (S,S)-Butane-2,3-diol + NAD+ <=> (S)-Acetoin + NADH + H+ (R03707, EC 1.1.1.76). Catalysed by meso-butanediol dehydrogenase / (S,S)-butanediol dehydrogenase / diacetyl reductase: OEM_01010.
* 5-Phosphoribosylamine <=> 5'-Phosphoribosylglycinamide. ATP + 5-Phosphoribosylamine + Glycine <=> ADP + Orthophosphate + 5'-Phosphoribosylglycinamide (R04144, EC 6.3.4.13). Catalysed by phosphoribosylamine---glycine ligase: OEM_06190.
* 5'-Phosphoribosylglycinamide <=> 5'-Phosphoribosyl-N-formylglycinamide. 10-Formyltetrahydrofolate + 5'-Phosphoribosylglycinamide <=> Tetrahydrofolate + 5'-Phosphoribosyl-N-formylglycinamide (R04325, EC 2.1.2.2). Catalysed by phosphoribosylglycinamide formyltransferase 1: OEM_09670.
* 5'-Phosphoribosyl-N-formylglycinamide <=> 2-(Formamido)-N1-(5'-phosphoribosyl)acetamidine. ATP + 5'-Phosphoribosyl-N-formylglycinamide + L-Glutamine + H2O <=> ADP + Orthophosphate + 2-(Formamido)-N1-(5'-phosphoribosyl)acetamidine + L-Glutamate (R04463, EC 6.3.5.3). Catalysed by phosphoribosylformylglycinamidine synthase subunit PurS: OEM_06360; phosphoribosylformylglycinamidine synthase subunit PurQ / glutaminase: OEM_06370; phosphoribosylformylglycinamidine synthase subunit PurL: OEM_06590.
* 2-(Formamido)-N1-(5'-phosphoribosyl)acetamidine <=> Aminoimidazole ribotide. ATP + 2-(Formamido)-N1-(5'-phosphoribosyl)acetamidine <=> ADP + Orthophosphate + Aminoimidazole ribotide (R04208, EC 6.3.3.1). Catalysed by phosphoribosylformylglycinamidine cyclo-ligase: OEM_06640.
* Aminoimidazole ribotide <=> 5-Carboxyamino-1-(5-phospho-D-ribosyl)imidazole. ATP + Aminoimidazole ribotide + HCO3- <=> ADP + Orthophosphate + 5-Carboxyamino-1-(5-phospho-D-ribosyl)imidazole (R07404, EC 6.3.4.18). Catalysed by 5-(carboxyamino)imidazole ribonucleotide synthase: OEM_41350.
* 5-Carboxyamino-1-(5-phospho-D-ribosyl)imidazole <=> 1-(5-Phospho-D-ribosyl)-5-amino-4-imidazolecarboxylate (R07405, EC 5.4.99.18). Catalysed by 5-(carboxyamino)imidazole ribonucleotide mutase: OEM_41340.
* 1-(5-Phospho-D-ribosyl)-5-amino-4-imidazolecarboxylate <=> 1-(5'-Phosphoribosyl)-5-amino-4-(N-succinocarboxamide)-imidazole. ATP + 1-(5-Phospho-D-ribosyl)-5-amino-4-imidazolecarboxylate + L-Aspartate <=> ADP + Orthophosphate + 1-(5'-Phosphoribosyl)-5-amino-4-(N-succinocarboxamide)-imidazole (R04591, EC 6.3.2.6). Catalysed by phosphoribosylaminoimidazole-succinocarboxamide synthase: OEM_06280.
* 1-(5'-Phosphoribosyl)-5-amino-4-(N-succinocarboxamide)-imidazole <=> 1-(5'-Phosphoribosyl)-5-amino-4-imidazolecarboxamide. 1-(5'-Phosphoribosyl)-5-amino-4-(N-succinocarboxamide)-imidazole <=> Fumarate + 1-(5'-Phosphoribosyl)-5-amino-4-imidazolecarboxamide (R04559, EC 4.3.2.2). Catalysed by adenylosuccinate lyase: OEM_06240.
* 1-(5'-Phosphoribosyl)-5-amino-4-imidazolecarboxamide <=> 1-(5'-Phosphoribosyl)-5-formamido-4-imidazolecarboxamide. 10-Formyltetrahydrofolate + 1-(5'-Phosphoribosyl)-5-amino-4-imidazolecarboxamide <=> Tetrahydrofolate + 1-(5'-Phosphoribosyl)-5-formamido-4-imidazolecarboxamide (R04560, EC 2.1.2.3). Catalysed by phosphoribosylaminoimidazolecarboxamide formyltransferase / IMP cyclohydrolase: OEM_09680.
* 5'-Phosphoribosylglycinamide <=> 5'-Phosphoribosyl-N-formylglycinamide. Formate + ATP + 5'-Phosphoribosylglycinamide <=> ADP + Orthophosphate + 5'-Phosphoribosyl-N-formylglycinamide (R06974, EC 6.3.1.21). Catalysed by phosphoribosylglycinamide formyltransferase 2: OEM_46970.
* (2S,3S)-3-Hydroxy-2-methylbutanoyl-CoA <=> 2-Methylacetoacetyl-CoA. (2S,3S)-3-Hydroxy-2-methylbutanoyl-CoA + NAD+ <=> 2-Methylacetoacetyl-CoA + NADH + H+ (R04203, EC 1.1.1.35). Catalysed by 3-hydroxyacyl-CoA dehydrogenase / enoyl-CoA hydratase / 3-hydroxybutyryl-CoA epimerase: OEM_08600.
* (2S,3S)-3-Hydroxy-2-methylbutanoyl-CoA <=> 2-Methylbut-2-enoyl-CoA. (2S,3S)-3-Hydroxy-2-methylbutanoyl-CoA <=> 2-Methylbut-2-enoyl-CoA + H2O (R04204, EC 4.2.1.17). Catalysed by enoyl-CoA hydratase: OEM_11110, OEM_15490, OEM_30780, OEM_37940; 3-hydroxyacyl-CoA dehydrogenase / enoyl-CoA hydratase / 3-hydroxybutyryl-CoA epimerase: OEM_08600.
* 2-Octaprenyl-6-methoxy-1,4-benzoquinone <=> 2-Octaprenyl-3-methyl-6-methoxy-1,4-benzoquinone. 2-Octaprenyl-6-methoxy-1,4-benzoquinone + S-Adenosyl-L-methionine <=> 2-Octaprenyl-3-methyl-6-methoxy-1,4-benzoquinone + S-Adenosyl-L-homocysteine (R04990). Catalysed by demethylmenaquinone methyltransferase / 2-methoxy-6-polyprenyl-1,4-benzoquinol methylase: OEM_44870.
* 1,7-Dimethylxanthine <=> 5-Acetylamino-6-formylamino-3-methyluracil (R07940, EC 2.3.1.5). Catalysed by arylamine N-acetyltransferase: OEM_05100.
* dTDP-6-deoxy-beta-L-talose <=> dTDP-L-rhamnose (R10279, EC 5.1.3.25). Catalysed by dTDP-L-rhamnose 4-epimerase: OEM_30410, OEM_45160.
* meso-2,3-Butanediol <=> (S)-Acetoin. meso-2,3-Butanediol + NAD+ <=> (S)-Acetoin + NADH + H+ (R10504, EC 1.1.1.-). Catalysed by (R,R)-butanediol dehydrogenase / meso-butanediol dehydrogenase / diacetyl reductase: OEM_16780.
* meso-2,3-Butanediol <=> (R)-Acetoin. meso-2,3-Butanediol + NAD+ <=> (R)-Acetoin + NADH + H+ (R10505, EC 1.1.1.-). Catalysed by meso-butanediol dehydrogenase / (S,S)-butanediol dehydrogenase / diacetyl reductase: OEM_01010.
* Very-long-chain acyl-CoA <=> Very-long-chain alpha-carboxyacyl-CoA. ATP + Very-long-chain acyl-CoA + HCO3- <=> ADP + Orthophosphate + Very-long-chain alpha-carboxyacyl-CoA (R13256, EC 6.4.1.-). Catalysed by acetyl-CoA/propionyl-CoA/long-chain acyl-CoA carboxylase, biotin carboxylase, biotin carboxyl carrier protein: OEM_41480; long-chain acyl-CoA carboxylase carboxyl transferase subunit: OEM_02330; propionyl-CoA/long-chain acyl-CoA carboxylase carboxyl transferase subunit: OEM_41430; acyl-CoA carboxylase epsilon subunit: OEM_41440.
* Bilirubin <=> Biliverdin. Bilirubin + Oxidised coenzyme F420-(gamma-Glu)n <=> Biliverdin + Reduced coenzyme F420-(gamma-Glu)n (R12481, EC 1.3.98.-). Catalysed by F420H(2)-dependent biliverdin reductase: OEM_22640.
* Links Long-chain (3R)-3-hydroxyacyl-[acyl-carrier protein] and Long-chain trans-2-enoyl-[acyl-carrier protein]. Long-chain (3R)-3-hydroxyacyl-[acyl-carrier protein] <=> Long-chain trans-2-enoyl-[acyl-carrier protein] + H2O (R13260, EC 4.2.1.-). Catalysed by meromycolic acid (3R)-3-hydroxyacyl-[acyl-carrier protein] dehydratase HadA: OEM_44420; meromycolic acid (3R)-3-hydroxyacyl-[acyl-carrier protein] dehydratase HadB: OEM_44410.
* Links Very-long-chain (3R)-3-hydroxyacyl-[acyl-carrier protein] and Very-long-chain 3-oxoacyl-[acyl-carrier protein]. Very-long-chain (3R)-3-hydroxyacyl-[acyl-carrier protein] + NADP+ <=> Very-long-chain 3-oxoacyl-[acyl-carrier protein] + NADPH + H+ (R13263, EC 1.1.1.-). Catalysed by meromycolic acid 3-oxoacyl-[acyl-carrier protein] reductase: OEM_30650.
* Links Very-long-chain (3R)-3-hydroxyacyl-[acyl-carrier protein] and Very-long-chain trans-2-enoyl-[acyl-carrier protein]. Very-long-chain (3R)-3-hydroxyacyl-[acyl-carrier protein] <=> Very-long-chain trans-2-enoyl-[acyl-carrier protein] + H2O (R13264, EC 4.2.1.-). Catalysed by meromycolic acid (3R)-3-hydroxyacyl-[acyl-carrier protein] dehydratase HadA: OEM_44420; meromycolic acid (3R)-3-hydroxyacyl-[acyl-carrier protein] dehydratase HadB: OEM_44410.
* Links Very-long-chain acyl-[acyl-carrier protein] and Very-long-chain trans-2-enoyl-[acyl-carrier protein]. Very-long-chain acyl-[acyl-carrier protein] + NAD+ <=> Very-long-chain trans-2-enoyl-[acyl-carrier protein] + NADH + H+ (R13265, EC 1.3.1.118). Catalysed by meromycolic acid enoyl-[acyl-carrier protein] reductase: OEM_30640.
* Meromycolic acid <=> Meromycoloyl-[acp Pks13]. ATP + Meromycolic acid + Acyl-carrier protein <=> AMP + Diphosphate + Meromycoloyl-[acp Pks13] (R13274, EC 6.2.1.-). Catalysed by fatty acyl-AMP ligase FadD32: OEM_02310.
* Trehalose mycolic-beta-ketoester <=> Trehalose monomycolate. Trehalose monomycolate + NADP+ <=> Trehalose mycolic-beta-ketoester + NADPH + H+ (R13276). Catalysed by mycolic acid reductase: OEM_15330.
* Trehalose monomycolate <=> Trehalose dimycolate + alpha,alpha-Trehalose. 2 Trehalose monomycolate <=> alpha,alpha-Trehalose + Trehalose dimycolate (R13277, EC 2.3.1.122). Catalysed by diacylglycerol O-acyltransferase / trehalose O-mycolyltransferase / mycolyltransferase Ag85: OEM_02280, OEM_24970, OEM_50320.
* Trehalose dimycolate <=> Mycolic acid. Trehalose dimycolate + H2O <=> Mycolic acid + Trehalose monomycolate (R13279). Catalysed by trehalose dimycolate hydrolase: OEM_41770; trehalose dimycolate hydrolase: OEM_43060.
* UDP-glucose <=> D-Glucose 1-phosphate. UTP + D-Glucose 1-phosphate <=> Diphosphate + UDP-glucose (R00289, EC 2.7.7.9). Catalysed by UTP--glucose-1-phosphate uridylyltransferase: OEM_09910.
* UDP-glucose <=> Amylose. UDP-glucose + Amylose <=> UDP + Amylose (R00292, EC 2.4.1.11). Catalysed by glycogen synthase: OEM_37660.
* D-Fructose <=> D-Fructose 6-phosphate. ATP + D-Fructose <=> ADP + D-Fructose 6-phosphate (R00760, EC 2.7.1.4). Catalysed by fructokinase: OEM_09440.
* Sucrose <=> D-Fructose. Sucrose + H2O <=> D-Fructose + D-Glucose (R00801, EC 3.2.1.20). Catalysed by alpha-glucosidase: OEM_15640.
* UDP-glucose <=> alpha,alpha'-Trehalose 6-phosphate. UDP-glucose + alpha-D-Glucose 6-phosphate <=> UDP + alpha,alpha'-Trehalose 6-phosphate (R02737, EC 2.4.1.15). Catalysed by trehalose 6-phosphate synthase: OEM_05830.
* alpha,alpha'-Trehalose 6-phosphate <=> alpha,alpha-Trehalose. alpha,alpha'-Trehalose 6-phosphate + H2O <=> alpha,alpha-Trehalose + Orthophosphate (R02778, EC 3.1.3.12). Catalysed by trehalose 6-phosphate phosphatase: OEM_42360.
* (S)-3-Methyl-2-oxopentanoic acid + Enzyme N6-(lipoyl)lysine <=> [Dihydrolipoyllysine-residue (2-methylpropanoyl)transferase] S-(2-methylbutanoyl)dihydrolipoyllysine + CO2 (R04225, EC 1.2.4.4). Catalysed by 2-oxoisovalerate dehydrogenase E1 component subunit alpha: OEM_15460; 2-oxoisovalerate dehydrogenase E1 component subunit beta: OEM_15470.
* Prephytoene diphosphate <=> all-trans-Phytoene + Diphosphate (R07270, EC 2.5.1.32). Catalysed by 15-cis-phytoene synthase: OEM_37740.
* Enzyme N6-(dihydrolipoyl)lysine + NAD+ <=> Enzyme N6-(lipoyl)lysine + NADH + H+ (R07618, EC 1.8.1.4). Catalysed by dihydrolipoyl dehydrogenase: OEM_45970.
* Long-chain acyl-[acyl-carrier protein] + NAD+ <=> Long-chain trans-2-enoyl-[acyl-carrier protein] + NADH + H+ (R13261, EC 1.3.1.118). Catalysed by meromycolic acid enoyl-[acyl-carrier protein] reductase: OEM_30640.

[Other genes on the map]
* OEM_11740: pyruvate phosphate dikinase [K01006; EC 2.7.9.1]
* OEM_45190: 3-oxoacyl-(acyl carrier protein) synthase III [K11608; EC 2.3.1.301]
* OEM_02320: polyketide synthase [K12437]

[Modules complete in this genome]
* Valine/isoleucine biosynthesis, pyruvate => valine / 2-oxobutanoate => isoleucine (M00019)
* Cysteine biosynthesis, serine => cysteine (M00021)
* C10-C20 isoprenoid biosynthesis, bacteria (M00364)
* C10-C20 isoprenoid biosynthesis, archaea (M00365)
* Histidine biosynthesis, PRPP => histidine (M00026)
* Glyoxylate cycle (M00012)
* Pantothenate biosynthesis, valine/L-aspartate => pantothenate (M00119)
* Threonine biosynthesis, aspartate => homoserine => threonine (M00018)
* C5 isoprenoid biosynthesis, non-mevalonate pathway (M00096)
* Lycopene biosynthesis, geranylgeranyl-PP => lycopene (M00097)
* Leucine biosynthesis, 2-oxoisovalerate => 2-oxoisocaproate (M00432)
* Siroheme biosynthesis, glutamyl-tRNA => siroheme (M00846)
* dTDP-L-Rha biosynthesis, Glc-1P => dTDP-L-Rha (M00793)
* Ergothioneine biosynthesis, bacteria, histidine => ergothioneine (M01062)
